One subsystem of test (mcpalumbo/fasttarget), a genome-scale metabolic model of an organism or community that the file does not name: 5 reactions and 1 gene.
The model file names no subsystems; reactions are grouped by the subsystem or pathway that their identifiers have in BiGG, VMH, KEGG or MetaCyc, so a group may be only a fragment of its pathway.

1. RXN-17875, EC 3.4.11.18
   an N-terminal-L-methionyl-glycyl-[protein] + H2O -> an N-terminal glycyl-[protein] + L-methionine  (CCO-CYTOSOL)
   Genes: map

2. RXN-17873, EC 3.4.11.18
   an N-terminal-L-methionyl-L-alanyl-[protein] + H2O -> an N-terminal L-alanyl-[protein] + L-methionine  (CCO-CYTOSOL)
   Genes: map

3. RXN-17876, EC 3.4.11.18
   an N-terminal-L-methionyl-L-seryl-[protein] + H2O -> an N-terminal L-seryl-[protein] + L-methionine  (CCO-CYTOSOL)
   Genes: map

4. RXN-17877, EC 3.4.11.18
   an N-terminal-L-methionyl-L-threonyl-[protein] + H2O -> an N-terminal L-threonyl-[protein] + L-methionine  (CCO-CYTOSOL)
   Genes: map

5. RXN-17878, EC 3.4.11.18
   an N-terminal-L-methionyl-L-valyl-[protein] + H2O -> an N-terminal L-valyl-[protein] + L-methionine  (CCO-CYTOSOL)
   Genes: map

Subsystem: Ac/N-end rule pathway